yeast_model (ImNotaGit/MTA): Sphingolipid Metabolism
Organism: Saccharomyces cerevisiae S288C
63 reactions and 21 genes.

reaction | equation | compartment | EC | gene rule | PMID
Sphingoid base phosphate phosphatase  sphinganine 1 phosphatase   endoplasmic reticulum | H2O + Sphinganine-1-phosphate -> Phosphate + Sphinganine | endoplasmic reticulum | 3.1.3, 3.1.3.-, 3.1.3.4 | LCB3 [YJL134W] or YSR3 [YKR053C] | -
Ceramide 1 synthase  24C   endoplasmic reticular | Sphinganine + tetracosanoyl-CoA--n-C240CoA -> Ceramide-1-Sphinganinen-C240 + Coenzyme-A + H | endoplasmic reticulum | - | LAG1 [YHL003C] or LAC1 [YKL008C] or YDC1 [YPL087W] | -
Alkaline ceramidase  ceramide 1   endoplasmic reticulum | Ceramide-1-Sphinganinen-C240 + Coenzyme-A + H -> Sphinganine + tetracosanoyl-CoA--n-C240CoA | endoplasmic reticulum | - | YDC1 [YPL087W] | -
Ceramide 1 synthase  26C   endoplasmic reticular | Hexacosanoyl-CoA-n-C260CoA + Sphinganine -> Ceramide-1-Sphinganinen-C260 + Coenzyme-A + H | endoplasmic reticulum | - | LAG1 [YHL003C] or LAC1 [YKL008C] or YDC1 [YPL087W] | -
Alkaline ceramidase  ceramide 1   endoplasmic reticulum | Ceramide-1-Sphinganinen-C260 + Coenzyme-A + H -> Hexacosanoyl-CoA-n-C260CoA + Sphinganine | endoplasmic reticulum | - | YDC1 [YPL087W] | -
Ceramide 2 synthase  26C   endoplasmic reticular | Hexacosanoyl-CoA-n-C260CoA + Phytosphingosine -> Ceramide-2-Phytosphingosinen-C260 + Coenzyme-A + H | endoplasmic reticulum | - | LAG1 [YHL003C] or LAC1 [YKL008C] or YPC1 [YBR183W] | -
Alkaline ceramidase  ceramide 2   endoplasmic reticulum | Ceramide-2-Phytosphingosinen-C260 + Coenzyme-A + H -> Hexacosanoyl-CoA-n-C260CoA + Phytosphingosine | endoplasmic reticulum | - | YDC1 [YPL087W] or YPC1 [YBR183W] | -
Ceramide 2 synthase  24C   endoplasmic reticular | Phytosphingosine + tetracosanoyl-CoA--n-C240CoA -> Ceramide-2-Phytosphingosinen-C240 + Coenzyme-A + H | endoplasmic reticulum | - | LAG1 [YHL003C] or LAC1 [YKL008C] or YPC1 [YBR183W] | -
Alkaline ceramidase  ceramide 2   endoplasmic reticulum | Ceramide-2-Phytosphingosinen-C240 + Coenzyme-A + H -> Phytosphingosine + tetracosanoyl-CoA--n-C240CoA | endoplasmic reticulum | - | YDC1 [YPL087W] or YPC1 [YBR183W] | -
Sphingoid base phosphate phosphatase  phytosphingosine 1 phosphate   endoplasmic reticulum | H2O + Phytosphingosine-1-phosphate -> Phosphate + Phytosphingosine | endoplasmic reticulum | 3.1.3 | LCB3 [YJL134W] or YSR3 [YKR053C] | -
Serine C palmitoyltransferase | H + Palmitoyl-CoA-n-C160CoA + L-Serine -> 3-Dehydrosphinganine + CO2 + Coenzyme-A | cytosol | 2.3.1.50 | (LCB2 [YDR062W] and LCB1 [YMR296C]) and TSC3 [YBR058C-A] | -
3 Dehydrosphinganine reductase | 3-Dehydrosphinganine + H + Nicotinamide-adenine-dinucleotide-phosphate--reduced -> Nicotinamide-adenine-dinucleotide-phosphate + Sphinganine | cytosol | 1.1.1.102 | TSC10 [YBR265W] | -
Ceramide 1 synthase  24C | Sphinganine + tetracosanoyl-CoA--n-C240CoA -> Ceramide-1-Sphinganinen-C240 + Coenzyme-A + H | cytosol | - | LAC1 [YKL008C] or LAG1 [YHL003C] | -
Ceramide 1 hydroxylase  24C | Ceramide-1-Sphinganinen-C240 + H + Nicotinamide-adenine-dinucleotide-phosphate--reduced + O2 -> Ceramide-2-Phytosphingosinen-C240 + H2O + Nicotinamide-adenine-dinucleotide-phosphate | cytosol | - | SUR2 [YDR297W] | -
Ceramide 3 synthase  24C | Ceramide-2-Phytosphingosinen-C240 + H + Nicotinamide-adenine-dinucleotide-phosphate--reduced + O2 -> Ceramide-3-Phytosphingosinen-C240OH + H2O + Nicotinamide-adenine-dinucleotide-phosphate | cytosol | - | SCS7 [YMR272C] | -
Inositol phosphorylceramide synthase  ceramide 3  24C   yeast specific | Ceramide-3-Phytosphingosinen-C240OH + 0.01 phosphatidyl-1D-myo-inositol-yeast-specific -> 0.01 1-2-Diacylglycerol-yeast-specific + 0.01 Inositol-phosphorylceramide-ceramide-3-24C--yeast-specific | cytosol | - | AUR1 [YKL004W] | -
Inositol phosphorylceramide  ceramide 3  24C  phospholipase C | H2O + 0.01 Inositol-phosphorylceramide-ceramide-3-24C--yeast-specific -> Ceramide-3-Phytosphingosinen-C240OH + H + 1D-myo-Inositol-1-phosphate | cytosol | - | ISC1 [YER019W] | -
Mannose inositol phosphorylceramide synthase  ceramide 3  24C   yeast specific | GDP-D-mannose + 0.01 Inositol-phosphorylceramide-ceramide-3-24C--yeast-specific -> GDP + H + 0.01 mannose-inositol-phosphorylceramide-ceramide-3-24C--yeast-specific | cytosol | - | (CSG2 [YBR036C] and SUR1 [YPL057C]) or (CSG2 [YBR036C] and CSH1 [YBR161W]) | -
Mannose  inositol P 2 ceramide synthase  ceramide 3  24C   yeast specific | 0.01 mannose-inositol-phosphorylceramide-ceramide-3-24C--yeast-specific + 0.01 phosphatidyl-1D-myo-inositol-yeast-specific -> 0.01 1-2-Diacylglycerol-yeast-specific + 0.01 mannose-inositol-P-2-ceramide-ceramide-3-24C--yeast-specific | cytosol | - | IPT1 [YDR072C] | -
Mannose  inositol P 2 ceramide  ceramide 3  24C  phospholipase C | H2O + 0.01 mannose-inositol-P-2-ceramide-ceramide-3-24C--yeast-specific -> Ceramide-3-Phytosphingosinen-C240OH + H + Mannose-inositol-P-2 | cytosol | - | ISC1 [YER019W] | -
Mannose inositol phosphorylceramide  ceramide 3  24C  phospholipase C | H2O + 0.01 mannose-inositol-phosphorylceramide-ceramide-3-24C--yeast-specific -> Ceramide-3-Phytosphingosinen-C240OH + H + mannose-1D-myo-Inositol-1-phosphate | cytosol | - | ISC1 [YER019W] | -
Inositol phosphorylceramide synthase  ceramide 2  24C   yeast specific | Ceramide-2-Phytosphingosinen-C240 + 0.01 phosphatidyl-1D-myo-inositol-yeast-specific -> 0.01 1-2-Diacylglycerol-yeast-specific + 0.01 Inositol-phosphorylceramide-ceramide-2-24C--yeast-specific | cytosol | - | AUR1 [YKL004W] | -
Inositol phosphorylceramide  ceramide 2  24C  phospholipase C | H2O + 0.01 Inositol-phosphorylceramide-ceramide-2-24C--yeast-specific -> Ceramide-2-Phytosphingosinen-C240 + H + 1D-myo-Inositol-1-phosphate | cytosol | - | ISC1 [YER019W] | -
Mannose inositol phosphorylceramide synthase  ceramide 2  24C   yeast specific | GDP-D-mannose + 0.01 Inositol-phosphorylceramide-ceramide-2-24C--yeast-specific -> GDP + H + 0.01 mannose-inositol-phosphorylceramide-ceramide-2-24C--yeast-specific | cytosol | - | (CSG2 [YBR036C] and SUR1 [YPL057C]) or (CSG2 [YBR036C] and CSH1 [YBR161W]) | -
Mannose  inositol P 2 ceramide synthase  ceramide 2  26C   yeast specific | 0.01 mannose-inositol-phosphorylceramide-ceramide-2-24C--yeast-specific + 0.01 phosphatidyl-1D-myo-inositol-yeast-specific -> 0.01 1-2-Diacylglycerol-yeast-specific + 0.01 mannose-inositol-P-2-ceramide-ceramide-2-24C--yeast-specific | cytosol | - | IPT1 [YDR072C] | -
Mannose  inositol P 2 ceramide  ceramide 2  24C  phospholipase C | H2O + 0.01 mannose-inositol-P-2-ceramide-ceramide-2-24C--yeast-specific -> Ceramide-2-Phytosphingosinen-C240 + H + Mannose-inositol-P-2 | cytosol | - | ISC1 [YER019W] | -
Mannose inositol phosphorylceramide  ceramide 2  24C  phospholipase C | H2O + 0.01 mannose-inositol-phosphorylceramide-ceramide-2-24C--yeast-specific -> Ceramide-2-Phytosphingosinen-C240 + H + mannose-1D-myo-Inositol-1-phosphate | cytosol | - | ISC1 [YER019W] | -
CERS2_24 | Ceramide-1-Sphinganinen-C240 + H + Nicotinamide-adenine-dinucleotide-phosphate--reduced + O2 -> Ceramide-2--Sphinganinen-C240OH + H2O + Nicotinamide-adenine-dinucleotide-phosphate | cytosol | - | SCS7 [YMR272C] | -
Inositol phosphorylceramide synthase  ceramide 1  24C   yeast specific | Ceramide-1-Sphinganinen-C240 + 0.01 phosphatidyl-1D-myo-inositol-yeast-specific -> 0.01 1-2-Diacylglycerol-yeast-specific + 0.01 Inositol-phosphorylceramide-ceramide-1-24C--yeast-specific | cytosol | - | AUR1 [YKL004W] | -
Inositol phosphorylceramide  ceramide 1  24C  phospholipase C | H2O + 0.01 Inositol-phosphorylceramide-ceramide-1-24C--yeast-specific -> Ceramide-1-Sphinganinen-C240 + H + 1D-myo-Inositol-1-phosphate | cytosol | - | ISC1 [YER019W] | -
Mannose inositiol phophorylceramide synthase  ceramide 1  24C   yeast specific | GDP-D-mannose + 0.01 Inositol-phosphorylceramide-ceramide-1-24C--yeast-specific -> GDP + H + 0.01 mannose-inositol-phosphorylceramide-ceramide-1-24C--yeast-specific | cytosol | - | (CSG2 [YBR036C] and SUR1 [YPL057C]) or (CSG2 [YBR036C] and CSH1 [YBR161W]) | -
Mannose  inositol P 2 ceramide synthase  ceramide 1  24C   yeast specific | 0.01 mannose-inositol-phosphorylceramide-ceramide-1-24C--yeast-specific + 0.01 phosphatidyl-1D-myo-inositol-yeast-specific -> 0.01 1-2-Diacylglycerol-yeast-specific + 0.01 mannose-inositol-P-2-ceramide-ceramide-1-24C--yeast-specific | cytosol | - | IPT1 [YDR072C] | -
Mannose  inositol P 2 ceramide  ceramide 1  24C  phospholipase C | H2O + 0.01 mannose-inositol-P-2-ceramide-ceramide-1-24C--yeast-specific -> Ceramide-1-Sphinganinen-C240 + H + Mannose-inositol-P-2 | cytosol | - | ISC1 [YER019W] | -
Mannose inositol phosphorylceramide  ceramide 1  24C  phospholipase C | H2O + 0.01 mannose-inositol-phosphorylceramide-ceramide-1-24C--yeast-specific -> Ceramide-1-Sphinganinen-C240 + H + mannose-1D-myo-Inositol-1-phosphate | cytosol | - | ISC1 [YER019W] | -
Ceramide 1 synthase  26C | Hexacosanoyl-CoA-n-C260CoA + Sphinganine -> Ceramide-1-Sphinganinen-C260 + Coenzyme-A + H | cytosol | - | LAC1 [YKL008C] or LAG1 [YHL003C] | -
Ceramide 1 hydroxylase  26C | Ceramide-1-Sphinganinen-C260 + H + Nicotinamide-adenine-dinucleotide-phosphate--reduced + O2 -> Ceramide-2-Phytosphingosinen-C260 + H2O + Nicotinamide-adenine-dinucleotide-phosphate | cytosol | - | SUR2 [YDR297W] | -
Ceramide 3 synthase  26C | Ceramide-2-Phytosphingosinen-C260 + H + Nicotinamide-adenine-dinucleotide-phosphate--reduced + O2 -> Ceramide-3-Phytosphingosinen-C260OH + H2O + Nicotinamide-adenine-dinucleotide-phosphate | cytosol | - | SCS7 [YMR272C] | -
Inositol phosphorylceramide synthase  ceramide 3  26C   yeast specific | Ceramide-3-Phytosphingosinen-C260OH + 0.01 phosphatidyl-1D-myo-inositol-yeast-specific -> 0.01 1-2-Diacylglycerol-yeast-specific + 0.01 Inositol-phosphorylceramide-ceramide-3-26C--yeast-specific | cytosol | - | AUR1 [YKL004W] | -
Inositol phosphorylceramide  ceramide 3  26C  phospholipase C | H2O + 0.01 Inositol-phosphorylceramide-ceramide-3-26C--yeast-specific -> Ceramide-3-Phytosphingosinen-C260OH + H + 1D-myo-Inositol-1-phosphate | cytosol | - | ISC1 [YER019W] | -
Mannose inositol phosphorylceramide synthase  ceramide 3  26C   yeast specific | GDP-D-mannose + 0.01 Inositol-phosphorylceramide-ceramide-3-26C--yeast-specific -> GDP + H + 0.01 mannose-inositol-phosphorylceramide-ceramide-3-26C | cytosol | - | (CSG2 [YBR036C] and SUR1 [YPL057C]) or (CSG2 [YBR036C] and CSH1 [YBR161W]) | -
Mannose  inositol P 2 ceramide synthase  ceramide 3  26C   yeast specific | 0.01 mannose-inositol-phosphorylceramide-ceramide-3-26C + 0.01 phosphatidyl-1D-myo-inositol-yeast-specific -> 0.01 1-2-Diacylglycerol-yeast-specific + 0.01 mannose-inositol-P-2-ceramide-ceramide-3-26C--yeast-specific | cytosol | - | IPT1 [YDR072C] | -
Mannose  inositol P 2 ceramide  ceramide 3  26C  phospholipase C | H2O + 0.01 mannose-inositol-P-2-ceramide-ceramide-3-26C--yeast-specific -> Ceramide-3-Phytosphingosinen-C260OH + H + Mannose-inositol-P-2 | cytosol | - | ISC1 [YER019W] | -
Mannose inositol phosphorylceramide  ceramide 3  26C  phospholipase C | H2O + 0.01 mannose-inositol-phosphorylceramide-ceramide-3-26C -> Ceramide-3-Phytosphingosinen-C260OH + H + mannose-1D-myo-Inositol-1-phosphate | cytosol | - | ISC1 [YER019W] | -
Inositol phosphoryceramide synthase  ceramide 2  26C   yeast specific | Ceramide-2-Phytosphingosinen-C260 + 0.01 phosphatidyl-1D-myo-inositol-yeast-specific -> 0.01 1-2-Diacylglycerol-yeast-specific + 0.01 Inositol-phosphorylceramide-ceramide-2-26C--yeast-specific | cytosol | - | AUR1 [YKL004W] | -
Inositol phosphorylceramide  ceramide 2  26C  phospholipase C | H2O + 0.01 Inositol-phosphorylceramide-ceramide-2-26C--yeast-specific -> Ceramide-2-Phytosphingosinen-C260 + H + 1D-myo-Inositol-1-phosphate | cytosol | - | ISC1 [YER019W] | -
Mannose inositol phosphorylceramide synthase  ceramide 2  26C   yeast specific | GDP-D-mannose + 0.01 Inositol-phosphorylceramide-ceramide-2-26C--yeast-specific -> GDP + H + 0.01 mannose-inositol-phosphorylceramide-ceramide-2-26C--yeast-specific | cytosol | - | (CSG2 [YBR036C] and SUR1 [YPL057C]) or (CSG2 [YBR036C] and CSH1 [YBR161W]) | -
Mannose  inositol P 2 ceramide synthase  ceramide 2  24C   yeast specific | 0.01 mannose-inositol-phosphorylceramide-ceramide-2-26C--yeast-specific + 0.01 phosphatidyl-1D-myo-inositol-yeast-specific -> 0.01 1-2-Diacylglycerol-yeast-specific + 0.01 mannose-inositol-P-2-ceramide-ceramide-2-26C--yeast-specific | cytosol | - | IPT1 [YDR072C] | -
Mannose  inositol P 2 ceramide  ceramide 2  26C  phospholipase C | H2O + 0.01 mannose-inositol-P-2-ceramide-ceramide-2-26C--yeast-specific -> Ceramide-2-Phytosphingosinen-C260 + H + Mannose-inositol-P-2 | cytosol | - | ISC1 [YER019W] | -
Mannose inositol phosphorylceramide  ceramide 2  26C  phospholipase C | H2O + 0.01 mannose-inositol-phosphorylceramide-ceramide-2-26C--yeast-specific -> Ceramide-2-Phytosphingosinen-C260 + H + mannose-1D-myo-Inositol-1-phosphate | cytosol | - | ISC1 [YER019W] | -
CERS2_26 | Ceramide-1-Sphinganinen-C260 + H + Nicotinamide-adenine-dinucleotide-phosphate--reduced + O2 -> Ceramide-2--Sphinganinen-C260OH + H2O + Nicotinamide-adenine-dinucleotide-phosphate | cytosol | - | SCS7 [YMR272C] | -
Inositol phosphorylceramide synthase  ceramide 1  26C   yeast specific | Ceramide-1-Sphinganinen-C260 + 0.01 phosphatidyl-1D-myo-inositol-yeast-specific -> 0.01 1-2-Diacylglycerol-yeast-specific + 0.01 Inositol-phosphorylceramide-ceramide-1-26C--yeast-specific | cytosol | - | AUR1 [YKL004W] | -
Inositol phosphorylceramide  ceramide 1  26C  phospholipase C | H2O + 0.01 Inositol-phosphorylceramide-ceramide-1-26C--yeast-specific -> Ceramide-1-Sphinganinen-C260 + H + 1D-myo-Inositol-1-phosphate | cytosol | - | ISC1 [YER019W] | -
Mannose inositol phosphorylceramide synthase  ceramide 1  26C   yeast specific | GDP-D-mannose + 0.01 Inositol-phosphorylceramide-ceramide-1-26C--yeast-specific -> GDP + H + 0.01 mannose-inositol-phosphorylceramide-ceramide-1-26C--yeast-specific | cytosol | - | (CSG2 [YBR036C] and SUR1 [YPL057C]) or (CSG2 [YBR036C] and CSH1 [YBR161W]) | -
Mannose  inositol P 2 ceramide synthase  ceramide 1  26C   yeast specific | 0.01 mannose-inositol-phosphorylceramide-ceramide-1-26C--yeast-specific + 0.01 phosphatidyl-1D-myo-inositol-yeast-specific -> 0.01 1-2-Diacylglycerol-yeast-specific + 0.01 mannose-inositol-P-2-ceramide-ceramide-1-26C--yeast-specific | cytosol | - | IPT1 [YDR072C] | -
Mannose  inositol P 2 ceramide  ceramide 1  26C  phospholipase C | H2O + 0.01 mannose-inositol-P-2-ceramide-ceramide-1-26C--yeast-specific -> Ceramide-1-Sphinganinen-C260 + H + Mannose-inositol-P-2 | cytosol | - | ISC1 [YER019W] | -
Mannose inositol phosphorylceramide  ceramide 1  26C  phospholipase C | H2O + 0.01 mannose-inositol-phosphorylceramide-ceramide-1-26C--yeast-specific -> Ceramide-1-Sphinganinen-C260 + H + mannose-1D-myo-Inositol-1-phosphate | cytosol | - | ISC1 [YER019W] | -
Phytosphingosine synthesis | H + Nicotinamide-adenine-dinucleotide-phosphate--reduced + O2 + Sphinganine -> H2O + Nicotinamide-adenine-dinucleotide-phosphate + Phytosphingosine | cytosol | 1.14.13.169 | SUR2 [YDR297W] | -
Ceramide 2 synthase  24C | Phytosphingosine + tetracosanoyl-CoA--n-C240CoA -> Ceramide-2-Phytosphingosinen-C240 + Coenzyme-A + H | cytosol | - | LAC1 [YKL008C] or LAG1 [YHL003C] | -
Ceramide 2 synthase  26C | Hexacosanoyl-CoA-n-C260CoA + Phytosphingosine -> Ceramide-2-Phytosphingosinen-C260 + Coenzyme-A + H | cytosol | - | LAC1 [YKL008C] or LAG1 [YHL003C] | -
Sphingolipid long chain base kinase  phytosphingosine | ATP + Phytosphingosine -> ADP + H + Phytosphingosine-1-phosphate | cytosol | 2.7.1.91 | LCB4 [YOR171C] or LCB5 [YLR260W] | -
Phytosphingosine phosphate lyase | Phytosphingosine-1-phosphate -> 2-Hydroxy-hexadecanal + Ethanolamine-phosphate | cytosol | 4.1.2.27 | DPL1 [YDR294C] | -
Sphingolipid long chain base kinase  sphinganine | ATP + Sphinganine -> ADP + H + Sphinganine-1-phosphate | cytosol | 2.7.1.91 | LCB5 [YLR260W] or LCB4 [YOR171C] | -
Sphinganine phosphate lyase | Sphinganine-1-phosphate -> Ethanolamine-phosphate + Hexadecanal | cytosol | 4.1.2.27 | DPL1 [YDR294C] | -